699034.5.definedminimal (emmamglass/reconstructor): One carbon pool by folate
Organism: an organism or community that the file does not name
16 reactions and 13 genes.
The model file names no subsystems; reactions are grouped by the subsystem or pathway that their identifiers have in BiGG, VMH, KEGG or MetaCyc, so a group may be only a fragment of its pathway.
The model names genes by KEGG entries, such as cdc:CD196_3246. These are probably homologs, not this organism's own genes.

- 5-Formyltetrahydrofolate + ATP => ADP + Phosphate + 5-10-Methenyltetrahydrofolate in the cytosol. 5-Formyltetrahydrofolate Cyclo-Ligase (EC 6.3.3.2), encoded by cdc:CD196_3246.
- H+ + 10-Formyltetrahydrofolate <=> 5-10-Methenyltetrahydrofolate + H2O in the cytosol. Methenyltetrahydrofolate Cyclohydrolase (EC 3.5.4.9), encoded by pdc:CDIF630_00836.
- NADPH + 5-10-Methenyltetrahydrofolate <=> NADP + 5-10-Methylenetetrahydrofolate in the cytosol. Methylenetetrahydrofolate Dehydrogenase (Nadp+) (EC 1.5.1.5), encoded by pdc:CDIF630_00836.
- NADH + H+ + 5-10-Methylenetetrahydrofolate <=> 5-Methyltetrahydrofolate + NAD in the cytosol. 5-Methyltetrahydrofolate:Nad+ Oxidoreductase (EC 1.5.1.20), encoded by cdc:CD196_0667 or tid:Thein_1161.
- NADPH + H+ + 5-10-Methylenetetrahydrofolate <=> NADP + 5-Methyltetrahydrofolate in the cytosol. 5,10-methylenetetrahydrofolate reductase (FADH)-(NADP) (EC 1.5.1.20), encoded by cdc:CD196_0667 or tid:Thein_1161.
- 5-Formiminotetrahydrofolate + 2 H+ <=> NH3 + 5-10-Methenyltetrahydrofolate in the cytosol. 5-Formiminotetrahydrofolate ammonia-lyase (cyclizing) (EC 4.3.1.4), encoded by bbau:AEM51_01765.
- 2 H+ + Tetrahydrofolate + N-Formyl-GAR <=> H2O + 5-10-Methenyltetrahydrofolate + GAR in the cytosol. N2-Formyl-N1-(5-phospho-D-ribosyl)glycinamide formyltransferase (EC 2.1.2.2), encoded by cdf:CD630_02220.
- L-Glutamate + 5-Formyltetrahydrofolate => N-Formyl-L-glutamate + H+ + Tetrahydrofolate in the cytosol. 5-Formyltetrahydrofolate:L-glutamate N-formiminotransferase (EC 2.1.2.5), encoded by bbau:AEM51_01765.
- 10-Formyltetrahydrofolate + L-Methionyl-tRNA <=> Tetrahydrofolate + N-Formylmethionyl-tRNA + H+ in the cytosol. 10-Formyltetrahydrofolate:L-methionyl-tRNA N-formyltransferase (EC 2.1.2.9), encoded by srb:P148_SR1C001G0826 or tmr:Tmar_0918 or cdc:CD196_2423.
- Folate + 2 NADPH + 2 H+ <=> 2 NADP + Tetrahydrofolate in the cytosol. 5,6,7,8-Tetrahydrofolate:Nadp+ Oxidoreductase (EC 1.5.1.3), encoded by cdc:CD196_0056 or pmo:Pmob_0026 or magq:MGMAQ_1565.
- NADP + Tetrahydrofolate <=> NADPH + H+ + Dihydrofolate in the cytosol. 5,6,7,8-tetrahydrofolate:NADP+ oxidoreductase (EC 1.5.1.3), encoded by cdc:CD196_0056 or pmo:Pmob_0026 or magq:MGMAQ_1565.
- Dihydrofolate + NAD <=> NADH + H+ + Folate in the cytosol. Dihydrofolate:NAD+ oxidoreductase (EC 1.5.1.3), encoded by cdc:CD196_0056 or pmo:Pmob_0026 or magq:MGMAQ_1565.
- 2 NAD + Tetrahydrofolate <=> 2 NADH + 2 H+ + Folate in the cytosol. 5,6,7,8-Tetrahydrofolate:NAD+ oxidoreductase (EC 1.5.1.3), encoded by cdc:CD196_0056 or pmo:Pmob_0026 or magq:MGMAQ_1565.
- NADP + Dihydrofolate <=> NADPH + H+ + Folate in the cytosol. Dihydrofolate:NADP+ oxidoreductase (EC 1.5.1.3), encoded by cdc:CD196_0056 or pmo:Pmob_0026 or magq:MGMAQ_1565.
- NADH + H+ + Dihydrofolate <=> NAD + Tetrahydrofolate in the cytosol. 5,6,7,8-Tetrahydrofolate:NAD+ oxidoreductase (EC 1.5.1.3), encoded by cdc:CD196_0056 or pmo:Pmob_0026 or magq:MGMAQ_1565.
- ATP + Formate + Tetrahydrofolate <=> ADP + Phosphate + 10-Formyltetrahydrofolate in the cytosol. Formate--Tetrahydrofolate Ligase (EC 6.3.4.3), encoded by cdf:CD630_07180.